L_lactis_NZ9000 (DriesClose/Validation-PaRMMoSaHN): L-isoleucine biosynthesis III
Organism: an organism or community that the file does not name
21 reactions and 9 genes.

1. L-Leucine:2-oxoglutarate aminotransferase (rxn00806_c0), EC 2.6.1.42
   2-Oxoglutarate + L-Leucine <-> L-Glutamate + 4MOP  (cytosol)
   Genes: KDHFCO_06155

2. L-Valine:2-oxoglutarate aminotransferase (rxn00903_c0), EC 2.6.1.42
   2-Oxoglutarate + L-Valine <-> L-Glutamate + 3-Methyl-2-oxobutanoate  (cytosol)
   Genes: KDHFCO_06155

3. L-Isoleucine:2-oxoglutarate aminotransferase (rxn01575_c0), EC 2.6.1.42
   2-Oxoglutarate + L-Isoleucine <-> L-Glutamate + 3MOP  (cytosol)
   Genes: KDHFCO_06155

4. (R)-2,3-Dihydroxy-3-methylbutanoate:NADP+ oxidoreductase (isomerizing) (rxn15466_c0), EC 1.1.1.86, 1.1.1.89
   NADP + (2R)-2,3-dihydroxy-3-methylbutanoate <-> H+ + NADPH + (2S)-2-hydroxy-2-methyl-3-oxobutanoate  (cytosol)
   Genes: KDHFCO_06680

5. (S)-2-Acetolactate pyruvate-lyase (carboxylating) (rxn15491_c0), EC 2.2.1.6, 4.1.3.18
   TPP + (2S)-2-hydroxy-2-methyl-3-oxobutanoate <-> Pyruvate + 2-Hydroxyethyl-ThPP  (cytosol)
   Genes: KDHFCO_06685 and (KDHFCO_06690 or KDHFCO_06850 or KDHFCO_12040)

6. pyruvate:pyruvate acetaldehydetransferase (decarboxylating) (rxn00003_c0), EC 2.2.1.6, 4.1.3.18
   H+ + 2 Pyruvate -> CO2 + ALCTT  (cytosol)
   Genes: KDHFCO_06685 and (KDHFCO_06690 or KDHFCO_06850 or KDHFCO_12040)

7. 2-Acetolactate pyruvate-lyase (carboxylating) (rxn02185_c0), EC 2.2.1.6, 4.1.3.18
   ALCTT + TPP <-> Pyruvate + 2-Hydroxyethyl-ThPP  (cytosol)
   Genes: KDHFCO_06685 and (KDHFCO_06690 or KDHFCO_06850 or KDHFCO_12040)

8. pyruvate:thiamin diphosphate acetaldehydetransferase (decarboxylating) (rxn00011_c0), EC 2.2.1.6, 4.1.3.18
   H+ + Pyruvate + TPP -> CO2 + 2-Hydroxyethyl-ThPP  (cytosol)
   Genes: KDHFCO_00395 and (KDHFCO_00400 or KDHFCO_06685) and (KDHFCO_06690 or KDHFCO_06850 or KDHFCO_12040)

9. (S)-2-Aceto-2-hydroxybutanoate pyruvate-lyase (carboxylating) (rxn03194_c0), EC 2.2.1.6, 4.1.3.18
   2-Hydroxyethyl-ThPP + 2-Oxobutyrate <-> TPP + 2-Aceto-2-hydroxybutanoate  (cytosol)
   Genes: KDHFCO_06685 and (KDHFCO_06690 or KDHFCO_06850 or KDHFCO_12040)

10. (S)-2-Aceto-2-hydroxybutanoate:NADP+ oxidoreductase (isomerizing) (rxn03436_c0), EC 1.1.1.86, 1.1.1.89
   2-Aceto-2-hydroxybutanoate <-> (R)-3-Hydroxy-3-methyl-2-oxopentanoate  (cytosol)
   Genes: KDHFCO_06680

11. (R)-2,3-Dihydroxy-3-methylpentanoate:NADP+ oxidoreductase (isomerizing) (rxn03435_c0), EC 1.1.1.86, 1.1.1.89
   NADP + 2,3-Dihydroxy-3-methylvalerate <-> H+ + NADPH + (R)-3-Hydroxy-3-methyl-2-oxopentanoate  (cytosol)
   Genes: KDHFCO_06680

12. ketol-acid reductoisomerase (2-Acetolactate) (rxn08764_c0), EC 1.1.1.86, 1.1.1.89
   H+ + NADPH + 2-Aceto-2-hydroxybutanoate <-> NADP + 2,3-Dihydroxy-3-methylvalerate  (cytosol)
   Genes: KDHFCO_06680

13. (R)-2,3-Dihydroxy-3-methylpentanoate hydro-lyase (rxn03437_c0), EC 4.2.1.9
   2,3-Dihydroxy-3-methylvalerate -> H2O + 3MOP  (cytosol)
   Genes: KDHFCO_06695

14. dihydroxy-acid dehydratase (2,3-dihydroxy-3-methylpentanoate) (rxn09889_c0), EC 4.2.1.9
   2,3-Dihydroxy-3-methylvalerate -> H2O + (R)-2-Oxo-3-methylpentanoate  (cytosol)
   Genes: KDHFCO_06695

15. pyruvate:2-oxobutanoate acetaldehydetransferase (decarboxylating) (rxn08043_c0), EC 2.2.1.6, 4.1.3.18
   H+ + Pyruvate + 2-Oxobutyrate -> CO2 + 2-Aceto-2-hydroxybutanoate  (cytosol)
   Genes: KDHFCO_06685 and (KDHFCO_06690 or KDHFCO_06850 or KDHFCO_12040)

16. pyruvate:pyruvate acetaldehydetransferase (decarboxylating) (rxn15021_c0), EC 2.2.1.6, 4.1.3.18
   H+ + 2 Pyruvate -> CO2 + (2S)-2-hydroxy-2-methyl-3-oxobutanoate  (cytosol)
   Genes: KDHFCO_06685 and (KDHFCO_06690 or KDHFCO_06850 or KDHFCO_12040)

17. (S)-2-Acetolactate methylmutase (rxn15511_c0), EC 1.1.1.86, 1.1.1.89
   (2S)-2-hydroxy-2-methyl-3-oxobutanoate <-> 2-Oxo-3-hydroxyisovalerate  (cytosol)
   Genes: KDHFCO_06680

18. (R)-2,3-Dihydroxy-3-methylbutanoate:NADP+ oxidoreductase (isomerizing) (rxn03068_c0), EC 1.1.1.86, 1.1.1.89
   NADP + 2,3-Dihydroxy-isovalerate <-> H+ + NADPH + 2-Oxo-3-hydroxyisovalerate  (cytosol)
   Genes: KDHFCO_06680

19. 2,3-Dihydroxy-3-methylbutanoate:NADP+ oxidoreductase (isomerizing) (rxn02186_c0), EC 1.1.1.86, 1.1.1.89
   H+ + ALCTT + NADPH -> NADP + 2,3-Dihydroxy-isovalerate  (cytosol)
   Genes: KDHFCO_06680

20. 2,3-Dihydroxy-3-methylbutanoate hydro-lyase (rxn00898_c0), EC 4.2.1.9
   2,3-Dihydroxy-isovalerate -> H2O + 3-Methyl-2-oxobutanoate  (cytosol)
   Genes: KDHFCO_06695

21. (R)-2,3-Dihydroxy-3-methylbutanoate hydro-lyase (rxn15467_c0), EC 4.2.1.9
   (2R)-2,3-dihydroxy-3-methylbutanoate -> H2O + 3-Methyl-2-oxobutanoate  (cytosol)
   Genes: KDHFCO_06695